One subsystem of Streptomyces coelicolor A3(2) (ModelSEED/ProjectNotebooks), a genome-scale metabolic model of Streptomyces coelicolor A3(2): 4 reactions and 6 genes.
The model file names no subsystems; reactions are grouped by the subsystem or pathway that their identifiers have in BiGG, VMH, KEGG or MetaCyc, so a group may be only a fragment of its pathway.

reaction | equation | compartment | EC | gene rule | PMID
5,10-Methylenetetrahydromethanopterin:coenzyme-F420 oxidoreductase | 5,10-Methylenetetrahydromethanopterin + Reduced coenzyme F420 <-> Coenzyme F420 + 5-Methyl-H4MPT | cytosol | 1.5.98.2, 1.5.99.11 | peg_6354 | -
D-Fructose-1,6-bisphosphate D-glyceraldehyde-3-phosphate-lyase | D-fructose-1,6-bisphosphate <-> Glycerone-phosphate + Glyceraldehyde3-phosphate | cytosol | 4.1.2.13 | peg_3606 | -
ATP:D-fructose-6-phosphate 1-phosphotransferase | D-fructose-6-phosphate + ATP <-> ADP + D-fructose-1,6-bisphosphate | cytosol | 2.7.1.11 | peg_5378 or peg_2085 or peg_1181 | -
D-Fructose-1,6-bisphosphate 1-phosphohydrolase | H2O + D-fructose-1,6-bisphosphate -> H+ + Phosphate + D-fructose-6-phosphate | cytosol | 3.1.3.11 | peg_5002 | -

Subsystem: Methane metabolism